model_spneumoniaeR6 (BioSystemsUM/biomeneco): D-Alanine metabolism
Organism: an organism or community that the file does not name
3 reactions and 3 genes.

reaction | equation | compartment | EC | gene rule | PMID
L-Alanine<=>D-Alanine | L-Alanine <=> D-Alanine | inlasmic | 5.1.1.1 | alr [spr1540] | -
ATP+2D-Alanine=>ADP+Orthophosphate+D-Alanyl-D-alanine | 2 D-Alanine + ATP => Orthophosphate + ADP + D-Alanyl-D-alanine | inlasmic | 6.3.2.4 | ddl [spr1515] | -
D-Alanine+2-Oxoglutarate=>Pyruvate+D-Glutamate | 2-Oxoglutarate + D-Alanine => Pyruvate + D-Glutamate | inlasmic | 2.6.1.21 | spr1818 | -